simpleRev_recon3 (sysbiolux/ISB705MetabolicNetworkModeling): Glycolysis/gluconeogenesis
Organism: Homo sapiens
42 reactions and 79 genes.

- NAD+ + Ethanol → H+ + NADH + Acetaldehyde in the cytosol. Alcohol Dehydrogenase, Forward Rxn (Ethanol -> Acetaldehyde) (EC 1.1.1.1), encoded by (ADH1B and ADH1C) or ADHFE1 or (ADH1B and ADH1A) or ADH4 or ADH6 or PTGR3 or ADH1C or ADH1A or ADH5 or ADH1B or ADH1C or PTGR3 or ADH7 or (ADH1C and ADH1A). PMID 11762128, 12592711.
- H2O + NADP+ + Acetaldehyde → 2 H+ + NADPH + Acetate in the cytosol. Aldehyde Dehydrogenase (Acetaldehyde, NADP) (EC 1.2.1.4), encoded by ALDH9A1 or ALDH3B1 or ALDH3A1 or ALDH1A2 or ALDH1A2 or ALDH3B2 or ALDH1A2 or ALDH3A2 or ALDH1B1. PMID 12616643. See also ALDH1 (1.2.1.3); r0177
- ATP + CoA + Acetate → Acetyl Coenzyme A + AMP + Diphosphate in the cytosol. Acetyl Coenzyme A Synthetase (EC 6.2.1.1), encoded by AACS or ACSS2 or ACSS2. PMID 10843999, 12623130.
- H2O + NAD+ + Acetaldehyde → 2 H+ + NADH + Acetate in the cytosol. Aldehyde Dehydrogenase (Acetaldehyde, NAD) (EC 1.2.1.3), encoded by ALDH3A1 or ALDH7A1 or ALDH1A2 or ALDH3A2 or ALDH3B2 or ALDH1A2 or ALDH3B1 or ALDH1A1 or ALDH1A2 or ALDH9A1 or ALDH1A3 or ALDH1B1. PMID 12616643. Only acetaldehyde considered for now. See also 1.2.1.4. Wide specificity, including oxidation of D-glucuronolactone to D-glucarate. Formerly EC 1.1.1.70; r0176
- NADP+ + Ethanol → H+ + NADPH + Acetaldehyde in the cytosol. Alcohol Dehydrogenase (Ethanol, NADP), Forward Reaction (EC 1.1.1.2), encoded by AKR1A1 or AKR1A1. PMID 11003211, 14576493, 19382904, 19382905.
- H2O + NAD+ + Acetaldehyde → 2 H+ + NADH + Acetate in the mitochondrion. Aldehyde Dehydrogenase (Acetylaldehyde, NAD), Mitochondrial (EC 1.2.1.3), encoded by ALDH1B1 or ALDH2. PMID 18983992, 18983993, 19382904, 19382905.
- CoA + ATP + Acetate → Acetyl Coenzyme A + AMP + Diphosphate in the mitochondrion. Acetyl Coenzyme A Synthetase (EC 6.2.1.1), encoded by ACSS1. PMID 11150295, 4326157.
- Hydrogen Peroxide + Ethanol → Acetaldehyde + 2 H2O in the peroxisome. Catalase A, Peroxisomal (Ethanol) (EC 1.11.1.6), encoded by CAT. PMID 19382904, 19382905, 8769411.
- Oxygen + H+ + NADPH + Ethanol → 2 H2O + NADP+ + Acetaldehyde in the cytosol. Ethanol Monooxygenase, encoded by CYP2E1. PMID 10620320, 17084996, 17084997. NCD. 10620320 - expression, fluorescence; 17084997 - biochemical
- FAD [mitochondrion] + Glycerol 3-Phosphate [cytosol] → FADH2 [mitochondrion] + Dihydroxyacetone Phosphate [cytosol]. Glycerol-3-Phosphate Dehydrogenase (FAD), Mitochondrial (EC 1.1.99.5), encoded by GPD2. PMID 11385633, 8549872. replaces old version which contains redundant metabolite (gly3p) NCD split compartmentation NJ
- D-Fructose 1,6-Bisphosphate ⇌ Dihydroxyacetone Phosphate + Glyceraldehyde 3-Phosphate in the cytosol. Fructose-Bisphosphate Aldolase (EC 4.1.2.13), encoded by ALDOA or ALDOA or ALDOA or ALDOC or ALDOB. PMID 12626877, 6765112. 6765112 - fluorescence of presence in human brain
- Dihydroxyacetone Phosphate ⇌ Glyceraldehyde 3-Phosphate in the cytosol. Triose-Phosphate Isomerase (EC 5.3.1.1), encoded by TPI1 or TPI1P2. PMID 18456264, 18840520, 2579079, 999837. SMP. 18840520 - expression data; 18456264 - protein purification; 2579079 - genetic, homology; 999837 - biochemical
- Orthophosphate + NAD+ + Glyceraldehyde 3-Phosphate ⇌ H+ + NADH + 3-Phospho-D-Glyceroyl Phosphate in the cytosol. Glyceraldehyde-3-Phosphate Dehydrogenase (EC 1.2.1.12), encoded by GAPDH or GAPDHS. PMID 10714828. SMP. Same reaction as GAPDH, but localied to spermatids.  NOTE:  I think "glyceroyl" in this and many other reactions should be "glycerol".  There are "glyceroyl" compounds, but I don't think that is what is intended here.
- 3-Phospho-D-Glyceroyl Phosphate → H+ + 2,3-Bisphosphonato-D-Glycerate in the cytosol. Diphosphoglyceromutase (EC 5.4.2.1), encoded by BPGM or PGAM1 or PGAM2 or PGAM2 or BPGM. PMID 15949708, 17052986.
- H2O + 2,3-Bisphosphonato-D-Glycerate → Orthophosphate + 3-Phospho-D-Glycerate in the cytosol. Diphosphoglycerate Phosphatase (EC 5.4.2.4), encoded by BPGM or PGAM1 or PGAM2 or PGAM2 or BPGM. PMID 15949708, 17052986. added EC num; also EC 5.4.2.4 -- NCD
- ATP + 3-Phospho-D-Glycerate ⇌ ADP + 3-Phospho-D-Glyceroyl Phosphate in the cytosol. Phosphoglycerate Kinase (EC 2.7.2.3), encoded by PGK1 or MIA3 or PGK2.
- H2O + 3-Phospho-D-Glyceroyl Phosphate → H+ + Orthophosphate + 3-Phospho-D-Glycerate in the cytosol. Acylphosphatase (EC 3.6.1.7), encoded by RWDD2A or ACYP2 or ACYP1 or ACYP1. PMID 3039264, 7796909. Reaction from KEGG: an acylphosphate + H2O -> a carboxylate + phosphate
- 2-Phospho-D-Glycerate ⇌ 3-Phospho-D-Glycerate in the cytosol. Phosphoglycerate Mutase (EC 5.4.2.1), encoded by BPGM or PGAM1 or PGAM2 or PGAM2 or BPGM. PMID 254224, 28245076, 28245077.
- NAD+ + CoA + Pyruvate → NADH + CO2 + Acetyl Coenzyme A in the mitochondrion. Pyruvate Dehydrogenase (EC 1.2.1, 1.2.1.51, 1.2.4.1), encoded by (DLD and PDHX) and (PDHA2 and PDHB) and (DLAT) or (DLD and PDHX) and (PDHA1 and PDHB) and (DLAT). PMID 12372595, 16436377. 12372595 - expression; 16436377 - biochemical, tissue-specific
- GTP + Oxaloacetate → CO2 + GDP + Phosphoenolpyruvate in the mitochondrion. Phosphoenolpyruvate Carboxykinase (GTP) (EC 4.1.1.32), encoded by PCK2 or PCK1. PMID 8645161.
- NAD+ + (S)-Lactate ⇌ H+ + NADH + Pyruvate in the peroxisome. (S)-Lactate:NAD+ Oxidoreductase (EC 1.1.1.27), encoded by LDHB or LDHA or LDHC. PMID 12042361, 17045662, 7449128, 9927705.
- NAD+ + Glycerol 3-Phosphate ⇌ H+ + NADH + Dihydroxyacetone Phosphate in the peroxisome. Sn-Glycerol-3-Phosphate:NAD+ 2-Oxidoreductase (EC 1.1.1.8), encoded by GPD1. PMID 17045662, 7772607.
- Iinosine-5'-Triphosphate + D-Glucose → H+ + Inosine-5'-Diphosphate + D-Glucose 6-Phosphate in the cytosol. Hexokinase (EC 2.7.1.1), encoded by GCK or HK1 or HK2 or HK3. PMID 16906315, 7061426, 7150652, 8717435.
- D-Glucose 6-Phosphate ⇌ D-Fructose 6-Phosphate in the cytosol. Glucose-6-Phosphate Isomerase (EC 5.3.1.9), encoded by GPI. PMID 19064002, 2241164, 8530082.
- ATP + D-Fructose 6-Phosphate → H+ + ADP + D-Fructose 1,6-Bisphosphate in the cytosol. Phosphofructokinase (EC 2.7.1.11), encoded by PFKP or PFKL or (PFKP and PFKL) or (PFKP and PFKM) or PFKM or (PFKP and PFKL) or PFKL or (PFKL and PFKM) or (PFKM and PFKL).
- H2O + D-Fructose 1,6-Bisphosphate → Orthophosphate + D-Fructose 6-Phosphate in the cytosol. Fructose-Bisphosphatase (EC 3.1.3.11), encoded by FBP1 or FBP2. PMID 9678974.
- Beta-D-Glucose-6-Phosphate ⇌ D-Fructose 6-Phosphate in the cytosol. Beta-D-Glucose 6-Phosphate Ketol-Isomerase (EC 5.3.1.9), encoded by GPI.
- D-Glucose 1-Phosphate ⇌ D-Glucose 6-Phosphate in the cytosol. Phosphoglucomutase (EC 5.4.2.2), encoded by PGM1 or PGM2. PMID 4829444.
- Beta-D-Glucose-6-Phosphate ⇌ D-Glucose 6-Phosphate in the cytosol. Alpha-D-Glucose 6-Phosphate Ketol-Isomerase (EC 5.3.1.9), encoded by GPI.
- 2-Phospho-D-Glycerate ⇌ H2O + Phosphoenolpyruvate in the cytosol. Enolase (EC 4.2.1.11), encoded by ENO1 or ENO3 or ENO3 or ENO2. PMID 5939, 6626557.
- H+ + Phosphoenolpyruvate + GDP → Pyruvate + GTP in the cytosol. GTP:Pyruvate O2-Phosphotransferase (EC 2.7.1.40), encoded by PKLR. PMID 1009117, 7154942.
- Oxaloacetate + GTP → CO2 + Phosphoenolpyruvate + GDP in the cytosol. Phosphoenolpyruvate Carboxykinase (GTP) (EC 4.1.1.32), encoded by PCK1. PMID 17211624, 17888579, 17888580, 8325643. 17888579 - kinetic characterization of human cytosolic form; 8325643 - homology to rat; 17211624 - immunohistochemistry for expression
- H+ + Phosphoenolpyruvate + Cytidine-5'-DIphosphate → Pyruvate + Cytidine-5'-Triphosphate in the cytosol. CTP:Pyruvate O2-Phosphotransferase (EC 2.7.1.40), encoded by PKLR. PMID 1009117, 7154942.
- NAD+ + (S)-Lactate ⇌ H+ + Pyruvate + NADH in the cytosol. L-Lactate Dehydrogenase (EC 1.1.1.27), encoded by (LDHB and LDHA) or LDHAL6A or LDHC or LDHA or LDHC or UEVLD or LDHB or LDHAL6B. PMID 11377399, 15240094, 2440048. Also see LDL_D
- H+ + Uridine Diphosphate + Phosphoenolpyruvate → Pyruvate + Uridine-5'-TrIphosphate in the cytosol. UTP:Pyruvate O2-Phosphotransferase (EC 2.7.1.40), encoded by PKLR. PMID 1009117, 7154942.
- H+ + Phosphoenolpyruvate + Deoxyadenosine Diphosphate → Pyruvate + Deoxyadenosine Triphosphate in the cytosol. DATP:Pyruvate O2-Phosphotransferase (EC 2.7.1.40), encoded by PKLR. PMID 1009117, 7154942.
- Deoxyadenosine Triphosphate + D-Glucose → H+ + Deoxyadenosine Diphosphate + D-Glucose 6-Phosphate in the cytosol. Hexokinase (EC 2.7.1.1), encoded by GCK or HK1 or HK2 or HK3. PMID 16906315, 7061426, 7150652, 8717435.
- H+ + Phosphoenolpyruvate + Deoxyguanosine-5'-Diphosphate → Pyruvate + Deoxyguanosine-5'-Triphosphate in the cytosol. DATP:Pyruvate O2-Phosphotransferase (EC 2.7.1.40), encoded by PKLR. PMID 1009117, 7154942.
- H+ + ADP + Phosphoenolpyruvate → ATP + Pyruvate in the cytosol. Pyruvate Kinase (EC 2.7.1.40), encoded by PKM or PKLR or PKM or PKLR or PKM.
- ATP + D-Glucose → H+ + ADP + D-Glucose 6-Phosphate in the cytosol. Hexokinase (D-Glucose:ATP) (EC 2.7.1.1, 2.7.1.2), encoded by HK1 or HKDC1 or GCK or HK1 or HK2 or GCK or HK1 or GCK or HK1 or HK3 or HK1.
- H+ + D-Glucose + Carbamoyl Phosphate → CO2 + Ammonium + D-Glucose 6-Phosphate in the endoplasmic reticulum. Carbamoyl Phosphate Phosphotransferase, Endoplasmic Reticulum (EC 1.11.1.6), encoded by G6PC1 or G6PC2 or G6PC3. PMID 11946414, 8384451. See PMID: 11946414 NCD
- H2O + D-Glucose 6-Phosphate → D-Glucose + Orthophosphate in the endoplasmic reticulum. Glucose-6-Phosphate Phosphatase, Edoplasmic Reticular (EC 3.1.3.9), encoded by G6PC2 or G6PC1 or G6PC3. PMID 10078553, 11297555, 12370122, 12965222, 13129915, 15044018, 8211187, 8407995, 9497333.

Genes: ACSS1, ADH1B, ADH1C, ADHFE1, ADH1A, ADH4, ADH6, PTGR3, ADH5, ADH7, AKR1A1, ALDH1B1, ALDH2, ALDH9A1, ALDH3B1, ALDH3A1, ALDH1A2, ALDH3B2, ALDH3A2, CAT, G6PC1, G6PC2, G6PC3, BPGM, PGAM1, PGAM2, CYP2E1, GPD2, DLD, PDHX, PDHA2, PDHB, DLAT, PDHA1, PCK1, PCK2, PKLR, LDHB, LDHA, LDHC, GPD1, GCK, HK1, HK2, HK3, AACS, ACSS2, ENO1, ENO3, ENO2, ALDOA, ALDOC, ALDOB, FBP1, FBP2, GAPDH, GAPDHS, HKDC1, GPI, PGK1, MIA3, PGK2, PGM1, PGM2, TPI1, TPI1P2, RWDD2A, ACYP2, ACYP1, ALDH7A1, ALDH1A1, ALDH1A3, LDHAL6A, UEVLD, LDHAL6B, PFKP, PFKL, PFKM, PKM